155615.5 (emmamglass/Bacterial_Pathogens_GENRE_Database): Pentose phosphate pathway
Organism: Fusobacterium nucleatum
11 reactions and 11 genes.
The model file names no subsystems; reactions are grouped by the subsystem or pathway that their identifiers have in BiGG, VMH, KEGG or MetaCyc, so a group may be only a fragment of its pathway.
Identifiers like llp:GH975_03455 are KEGG genes, often of other species, which seem to stand in for this genome's matching genes.

- 2-keto-3-deoxygluconate + ATP ⇌ 2-Dehydro-3-deoxy-D-galactonate 6-phosphate + ADP + H+ in the cytosol. ATP:2-dehydro-3-deoxy-D-gluconate 6-phosphotransferase (EC 2.7.1.45), encoded by llp:GH975_03455.
- Ribose 1-phosphate ⇌ alpha-D-Ribose 5-phosphate in the cytosol. Phosphoglucomutase (EC 5.4.2.2, 5.4.2.7), encoded by fnc:HMPREF0946_00100 or scou:SCORR_v1c07590.
- D-Xylulose5-phosphate + alpha-D-Ribose 5-phosphate ⇌ Glyceraldehyde3-phosphate + Sedoheptulose7-phosphate in the cytosol. Transketolase (EC 2.2.1.1), encoded by fnc:HMPREF0946_01022 or fnt:HMPREF0405_00325.
- D-Xylulose5-phosphate + D-Erythrose4-phosphate ⇌ 6-O-phosphonato-beta-D-fructofuranose + Glyceraldehyde3-phosphate in the cytosol. D-Fructose 6-phosphate:D-glyceraldehyde-3-phosphate glycolaldehyde transferase (EC 2.2.1.1), encoded by fnc:HMPREF0946_01022 or fnt:HMPREF0405_00325.
- alpha-D-Ribose 5-phosphate ⇌ D-Ribulose5-phosphate in the cytosol. D-ribose-5-phosphate aldose-ketose-isomerase (EC 5.3.1.6), no gene assigned.
- 6-Phospho-D-gluconate + NADP ⇌ NADPH + CO2 + D-Ribulose5-phosphate in the cytosol. Phosphogluconate Dehydrogenase (Decarboxylating) (EC 1.1.1.351, 1.1.1.44), encoded by snu:SPNA45_01674.
- ribose-5-phosphate ⇌ D-Ribulose5-phosphate in the cytosol. 5-phosphoribose isomerase (EC 5.3.1.6), encoded by fnt:HMPREF0405_01351 or pcay:FRD00_24375.
- D-Ribulose5-phosphate ⇌ D-Xylulose5-phosphate in the cytosol. Erythrose-4-Phosphate Epimerase (EC 5.1.3.1), encoded by fnc:HMPREF0946_00167.
- D-Ribose + ATP ⇌ ADP + H+ + ribose-5-phosphate in the cytosol. Ribokinase (EC 2.7.1.15), encoded by bpro:PMF13cell1_03371.
- ATP + ribose-5-phosphate ⇌ AMP + H+ + PRPP in the cytosol. 5-phosphoribose pyrophosphorylase (EC 2.7.6.1), encoded by fnc:HMPREF0946_02090.
- deoxyribose-5-phosphate + ADP + H+ ⇌ Thyminose + ATP in the cytosol. Deoxyribokinase (EC 2.7.1.15), encoded by bpro:PMF13cell1_03371.